Tyrosine metabolism in Cyanothece sp. (strain PCC 8801)
Subsystem of Path2Models BMID000000141650, a genome-scale metabolic model of Cyanothece sp. (strain PCC 8801). It holds 17 reactions and 13 genes.
The model assigns no subsystems; reactions are grouped by the KEGG pathway of their KEGG reaction, so a group may be only a fragment of its pathway. Arrows are two-way because the pipeline did not curate directions.

1. Succinate-semialdehyde:NADP+ oxidoreductase (MNXR4910_i), EC 1.2.1.16, 1.2.1.79
   2 H(+) + succinate(2-) + NADPH <=> 4-oxobutanoate + H2O + NADP(+)  (intracellular)
   Genes: PCC8801_4169 or MetaCyc_GHLK_4220_MONOMER
   KEGG R00714

2. Succinate-semialdehyde:NAD+ oxidoreductase (MNXR4909_i), EC 1.2.1.16, 1.2.1.24
   2 H(+) + NADH(2-) + succinate(2-) <=> 4-oxobutanoate + H2O + NAD(+)  (intracellular)
   Genes: PCC8801_4169
   KEGG R00713

3. 3,4-dihydroxyphenylethyleneglycol:NAD+ oxidoreductase (MNXR111_i), EC 1.1.1.1
   3,4-dihydroxyphenylethyleneglycol + NAD(+) <=> H(+) + NADH(2-) + 3,4-dihydroxymandelaldehyde  (intracellular)
   Genes: PCC8801_3587 or MetaCyc_GHLK_3776_MONOMER
   KEGG R04880

4. 4-[(1R)-2-Amino-1-hydroxyethyl]-1,2-benzenediol:oxygen oxidoreductase(deaminating)(flavin-containing) (MNXR54918_i), EC 1.4.3.4
   H(+) + H2O + dioxygen + noradrenaline <=> H(+) + NH4(+) + 3,4-dihydroxymandelaldehyde + hydrogen peroxide  (intracellular)
   Genes: PCC8801_0817 or PCC8801_3473 or MetaCyc_GHLK_823_MONOMER
   KEGG R02532

5. 4-[(1R)-1-Hydroxy-2-(methylamino)ethyl]-1,2-benzenediol:oxygen oxidoreductase(deaminating)(flavin-containing) (MNXR54917_i), EC 1.4.3.4
   H2O + R-adrenaline + dioxygen <=> 3,4-dihydroxymandelaldehyde + hydrogen peroxide + methylammonium  (intracellular)
   Genes: PCC8801_0817 or PCC8801_3473 or MetaCyc_GHLK_823_MONOMER
   KEGG R02919

6. L-Metanephrine:oxygen oxidoreductase (deaminating) (flavin-containing) (MNXR56292_i), EC 1.4.3.4
   H(+) + H2O + dioxygen + Metanephrine <=> H(+) + 3-methoxy-4-hydroxyphenylglycolaldehyde + hydrogen peroxide + methylammonium  (intracellular)
   Genes: PCC8801_0817 or PCC8801_3473 or MetaCyc_GHLK_823_MONOMER
   KEGG R04894

7. L-Normetanephrine:oxygen oxidoreductase (deaminating) (copper-containing) (MNXR55694_i), EC 1.4.3.4
   H2O + dioxygen + L-Normetanephrine <=> NH4(+) + 3-methoxy-4-hydroxyphenylglycolaldehyde + hydrogen peroxide  (intracellular)
   Genes: PCC8801_0817 or PCC8801_3473 or MetaCyc_GHLK_823_MONOMER
   KEGG R04893

8. 4-(2-Aminoethyl)-1,2-benzenediol:oxygen oxidoreductase(deaminating)(flavin-containing) (MNXR222_i), EC 1.4.3.21, 1.4.3.4, 1.4.3.6, 1.4.9.2
   H2O + dopamine + dioxygen <=> 3,4-dihydroxyphenylacetaldehyde + NH4(+) + hydrogen peroxide  (intracellular)
   Genes: PCC8801_0817 or PCC8801_3473 or MetaCyc_GHLK_823_MONOMER
   KEGG R04300

9. 3-Methoxytyramine:oxygen oxidoreductase (deaminating) (copper-containing) (MNXR179_i), EC 1.4.3.4
   H2O + 3-methoxytyramine + dioxygen <=> NH4(+) + hydrogen peroxide + (4-hydroxy-3-methoxyphenyl)acetaldehyde  (intracellular)
   Genes: PCC8801_0817 or PCC8801_3473
   KEGG R04890

10. Tyramine:oxygen oxidoreductase(deaminating)(flavin-containing) (MNXR5174_i), EC 1.4.3.21, 1.4.3.22, 1.4.3.4, 1.4.3.6, 1.4.9.2
   H2O + dioxygen + tyramine <=> NH4(+) + hydrogen peroxide + (4-hydroxyphenyl)acetaldehyde  (intracellular)
   Genes: PCC8801_0817 or PCC8801_3473
   KEGG R02382

11. 4-Hydroxyphenylethanol:NAD+ oxidoreductase (MNXR15629_i), EC 1.1.1.1, 1.1.1.90
   H(+) + NADH(2-) + (4-hydroxyphenyl)acetaldehyde <=> 2-(4-hydroxyphenyl)ethanol + NAD(+)  (intracellular)
   Genes: MetaCyc_GHLK_3776_MONOMER
   KEGG R04304

12. L-Tyrosine:oxygen oxidoreductase (deaminating) (MNXR14134_i), EC 1.4.3.2
   H(+) + H2O + dioxygen + L-tyrosine zwitterion <=> H(+) + NH4(+) + 3-(4-hydroxyphenyl)pyruvate + hydrogen peroxide  (intracellular)
   Genes: PCC8801_1472 or PCC8801_2331
   KEGG R00729

13. 4-Hydroxyphenylpyruvate:oxygen oxidoreductase (hydroxylating,decarboxylating) (MNXR120_i), EC 1.13.11.27
   CO(2) + homogentisate <=> 3-(4-hydroxyphenyl)pyruvate + dioxygen  (intracellular)
   Genes: PCC8801_3411 or MetaCyc_GHLK_3451_MONOMER
   KEGG R02521

14. L-tyrosine:2-oxoglutarate aminotransferase (MNXR32524_i), EC 2.6.1.1, 2.6.1.5, 2.6.1.57, 2.6.1.9
   2-oxoglutarate + L-tyrosine zwitterion <=> 3-(4-hydroxyphenyl)pyruvate + L-glutamate  (intracellular)
   Genes: PCC8801_2331 or PCC8801_1472
   KEGG R00734

15. L-tyrosine:pyruvate aminotransferase (MNXR18726_i), EC 2.6.1.58
   pyruvate + L-tyrosine zwitterion <=> 3-(4-hydroxyphenyl)pyruvate + L-alanine zwitterion  (intracellular)
   Genes: PCC8801_1472 or PCC8801_2331
   KEGG R09254

16. 3,4-Dihydroxy-L-phenylalanine carboxy-lyase (MNXR159_i), EC 4.1.1.25, 4.1.1.28
   H(+) + L-dopa zwitterion <=> CO(2) + dopamine  (intracellular)
   Genes: PCC8801_0883 or MetaCyc_GHLK_889_MONOMER
   KEGG R02080

17. L-tyrosine carboxy-lyase (tyramine-forming) (MNXR5171_i), EC 4.1.1.25, 4.1.1.28
   H(+) + L-tyrosine zwitterion <=> CO(2) + tyramine  (intracellular)
   Genes: PCC8801_0883
   KEGG R00736

Genes: PCC8801_3411, MetaCyc_GHLK_3451_MONOMER, PCC8801_4169, MetaCyc_GHLK_4220_MONOMER, PCC8801_0817, PCC8801_3473, MetaCyc_GHLK_823_MONOMER, PCC8801_3587, MetaCyc_GHLK_3776_MONOMER, PCC8801_0883, MetaCyc_GHLK_889_MONOMER, PCC8801_2331, PCC8801_1472